# Cardiolipin Biosynthesis CL(i-13:0/i-12:0/a-17:0/i-14:0) (SMP0056947, PW057868)

Organism: Homo sapiens
Category: Metabolite Pathway / Disease

## Description
Cardiolipin (CL) is an important component of the inner mitochondrial membrane where it constitutes about 20% of the total lipid composition. It is essential for the optimal function of numerous enzymes that are involved in mitochondrial energy metabolism. (Wikipedia) Cardiolipin biosynthesis occurs mainly in the mitochondria, but there also exists an alternative synthesis route for CDP-diacylglycerol that takes place in the endoplasmic reticulum. This second route may supplement this pathway. All membrane-localized enzymes are coloured dark green in the image. First, dihydroxyacetone phosphate (or glycerone phosphate) from glycolysis is used by the cytosolic enzyme glycerol-3-phosphate dehydrogenase [NAD(+)] to synthesize sn-glycerol 3-phosphate. Second, the mitochondrial outer membrane enzyme glycerol-3-phosphate acyltransferase esterifies an acyl-group to the sn-1 position of sn-glycerol 3-phosphate to form 1-acyl-sn-glycerol 3-phosphate (lysophosphatidic acid or LPA). Third, the enzyme 1-acyl-sn-glycerol-3-phosphate acyltransferase converts LPA into phosphatidic acid (PA or 1,2-diacyl-sn-glycerol 3-phosphate) by esterifying an acyl-group to the sn-2 position of the glycerol backbone. PA is then transferred to the inner mitochondrial membrane to continue cardiolipin synthesis. Fourth, magnesium-dependent phosphatidate cytidylyltransferase catalyzes the conversion of PA into CDP-diacylglycerol. Fifth, CDP-diacylglycerol--glycerol-3-phosphate 3-phosphatidyltransferase synthesizes phosphatidylglycerophosphate (PGP). Sixth, phosphatidylglycerophosphatase and protein-tyrosine phosphatase dephosphorylates PGP to form phosphatidylglycerol (PG). Last, cardiolipin synthase catalyzes the synthesis of cardiolipin by transferring a phosphatidyl group from a second CDP-diacylglycerol to PG. It requires a divalent metal cation cofactor. Newly synthesized cardiolipins undergo remodeling, a process carried out by the enzyme tafazzin. A mutated tafazzin gene disrupts this post-synthetic remodeling and causes Barth syndrome (BTHS), an X-linked human disease (PMID: 16973164). BTHS patients seem to lack acyl specificity and consequently, many potential cardiolipin species can exist (PMID: 16226238).

## Proteins
Phosphatidate cytidylyltransferase 2 (CDS2, O95674); Cardiolipin synthase (CRLS1, Q9UJA2); CDP-diacylglycerol--glycerol-3-phosphate 3-phosphatidyltransferase, mitochondrial (PGS1, Q32NB8); Glycerol-3-phosphate acyltransferase 1, mitochondrial (GPAM, Q9HCL2); Glycerol-3-phosphate dehydrogenase [NAD(+)], cytoplasmic (GPD1, P21695); Phosphatidylglycerophosphatase and protein-tyrosine phosphatase 1 (PTPMT1, Q8WUK0); 1-acyl-sn-glycerol-3-phosphate acyltransferase epsilon (AGPAT5, Q9NUQ2)

## Metabolites
CDP-DG(a-17:0/i-14:0); CDP-DG(i-13:0/i-12:0); CL(i-13:0/i-12:0/a-17:0/i-14:0); Coenzyme A; Cytidine monophosphate; Cytidine triphosphate; Dihydroxyacetone phosphate; Glycerol 3-phosphate; Hydrogen Ion; Isododecanoyl-CoA; Isotridecanoyl-CoA; LPA(i-13:0/0:0); NAD; NADH; PA(i-13:0/i-12:0); PG(i-13:0/i-12:0); PGP(i-13:0/i-12:0); Phosphate; Pyrophosphate; Water

## Reactions and transport
1. NADH + Dihydroxyacetone phosphate + Hydrogen Ion => NAD + Glycerol 3-phosphate; catalysed by Glycerol-3-phosphate dehydrogenase [NAD(+)], cytoplasmic (GPD1)
2. Isotridecanoyl-CoA + Glycerol 3-phosphate => Coenzyme A + LPA(i-13:0/0:0); catalysed by Glycerol-3-phosphate acyltransferase 1, mitochondrial (GPAM)
3. LPA(i-13:0/0:0) + Isododecanoyl-CoA => Coenzyme A + PA(i-13:0/i-12:0); catalysed by 1-acyl-sn-glycerol-3-phosphate acyltransferase epsilon (AGPAT5)
4. Cytidine triphosphate + PA(i-13:0/i-12:0) => CDP-DG(i-13:0/i-12:0) + Pyrophosphate; catalysed by Phosphatidate cytidylyltransferase 2 (CDS2); EC 2.7.7.41
5. CDP-DG(i-13:0/i-12:0) + Glycerol 3-phosphate => Cytidine monophosphate + PGP(i-13:0/i-12:0); catalysed by CDP-diacylglycerol--glycerol-3-phosphate 3-phosphatidyltransferase, mitochondrial (PGS1); EC 2.7.8.5
6. Water + PGP(i-13:0/i-12:0) => PG(i-13:0/i-12:0) + Phosphate; catalysed by Phosphatidylglycerophosphatase and protein-tyrosine phosphatase 1 (PTPMT1)
7. CDP-DG(a-17:0/i-14:0) + PG(i-13:0/i-12:0) => Cytidine monophosphate + CL(i-13:0/i-12:0/a-17:0/i-14:0); catalysed by Cardiolipin synthase (CRLS1)

## Linked pathways
Glycolysis via Dihydroxyacetone phosphate

## References
PMID 16678169, PMID 21173190, PMID 22409430, PMID 18238778, PMID 16460752, PMID 24549054, PMID 7772607, PMID 14702039, PMID 17974005